Andres (Talon-Jost/SynCom): phosphinothricin tripeptide biosynthesis
Organism: an organism or community that the file does not name
3 reactions and 2 genes.

1. 1-Carboxyvinyl carboxyphosphonate phosphorylmutase (decarboxylating) (rxn03501_c0), EC 2.7.8.23
   H+ + Carboxyphosphonoenolpyruvate <-> CO2 + (Hydroxyphosphinyl)pyruvate  (cytosol)
   Genes: gnl_DSMZ_unitig_0_quiver_consensus_2025775_2026656 or gnl_DSMZ_unitig_0_quiver_consensus_3305857_3305027

2. carboxyphosphonopyruvate carboxy-lyase (rxn14022_c0), EC 2.7.8.23
   Carboxyphosphonopyruvate <-> 2 H+ + CO2 + (Hydroxyphosphinyl)pyruvate  (cytosol)
   Genes: gnl_DSMZ_unitig_0_quiver_consensus_2025775_2026656 or gnl_DSMZ_unitig_0_quiver_consensus_3305857_3305027

3. 1-carboxyvinyl carboxyphosphonate phosphorylmutase (rxn14060_c0), EC 2.7.8.23
   3 H+ + Carboxyphosphonoenolpyruvate <-> Carboxyphosphonopyruvate  (cytosol)
   Genes: gnl_DSMZ_unitig_0_quiver_consensus_2025775_2026656 or gnl_DSMZ_unitig_0_quiver_consensus_3305857_3305027